SRR9222356.asm1 (Gibbons-Lab/2021_microbiome_course_data): Cell Envelope Biosynthesis
Organism: an organism or community that the file does not name
35 reactions and 30 genes.
The model file names no subsystems; reactions are grouped by the subsystem or pathway that their identifiers have in BiGG, VMH, KEGG or MetaCyc, so a group may be only a fragment of its pathway.

1. 3-hydroxyacyl-[acyl-carrier-protein] dehydratase (n-C8:0) (3HAD80), EC 2.3.1.-, 2.3.1.85, 2.3.1.86, 4.2.1.58, 4.2.1.59, 4.2.1.61
   (R)-3-Hydroxyoctanoyl-[acyl-carrier protein] => H2O + Trans-Oct-2-enoyl-[acyl-carrier protein]  (cytosol)
   Genes: k79_119_228

2. Enoyl-[acyl-carrier-protein] reductase (NADH) (n-C8:0) (EAR80x), EC 2.3.1.-
   H+ + NADH + Trans-Oct-2-enoyl-[acyl-carrier protein] => NAD+ + Octanoyl-ACP (n-C8:0ACP)  (cytosol)
   Genes: k79_105_3 or k79_119_224

3. Fatty-acyl-ACP hydrolase (FA80ACPHi), EC 3.1.2.21
   H2O + Octanoyl-ACP (n-C8:0ACP) => Acyl carrier protein + H+ + Octanoate (n-C8:0)  (cytosol)

4. Acyl-[acyl-carrier-protein] synthetase  (n-C14:1) (AACPS2), EC 6.2.1.20
   Acyl carrier protein + ATP + Tetradecenoate (n-C14:1) => AMP + Diphosphate + Cis-tetradec-7-enoyl-[acyl-carrier protein] (n-C14:1)  (cytosol)
   Genes: k79_119_119

5. Acyl-[acyl-carrier-protein] synthetase  (n-C16:1) (AACPS4)
   Acyl carrier protein + ATP + Hexadecenoate (n-C16:1) => AMP + Cis-hexadec-9-enoyl-[acyl-carrier protein] (n-C16:1) + Diphosphate  (cytosol)
   Genes: k79_119_119

6. Acyl-[acyl-carrier-protein] synthetase  (n-C12:0) (AACPS7), EC 6.2.1.
   Acyl carrier protein + ATP + Dodecanoate (n-C12:0) => AMP + Dodecanoyl-ACP (n-C12:0ACP) + Diphosphate  (cytosol)
   Genes: k79_119_119

7. Acyl-[acyl-carrier-protein] synthetase  (n-C8:0) (AACPS9), EC 6.2.1.
   Acyl carrier protein + ATP + Octanoate (n-C8:0) => AMP + Octanoyl-ACP (n-C8:0ACP) + Diphosphate  (cytosol)
   Genes: k79_119_119

8. Enoyl-[acyl-carrier-protein] reductase (NADPH) (n-C8:0) (EAR80y), EC 2.3.1.86
   H+ + NADPH + Trans-Oct-2-enoyl-[acyl-carrier protein] => NADP+ + Octanoyl-ACP (n-C8:0ACP)  (cytosol)
   Genes: k79_105_3

9. D-alanine-D-alanine ligase (reversible) (ALAALAr), EC 6.3.2.4
   2 D-Alanine + ATP <=> ADP + D-Alanyl-D-alanine + H+ + Phosphate  (cytosol)
   Genes: k79_119_82 or k79_5_55

10. UDP-N-acetylmuramoyl-L-alanyl-D-glutamyl-meso-2,6-diaminopimeloyl-D-alanyl-D-alanine synthetase (UGMDDS), EC 6.3.2.10
   D-Alanyl-D-alanine + ATP + UDP-N-acetylmuramoyl-L-alanyl-D-gamma-glutamyl-meso-2,6-diaminopimelate => ADP + H+ + Phosphate + UDP-N-acetylmuramoyl-L-alanyl-D-glutamyl-meso-2,6-diaminopimeloyl-D-alanyl-D-alanine  (cytosol)
   Genes: k79_119_80 or k79_30_22 or k79_55_44

11. Phospho-N-acetylmuramoyl-pentapeptide-transferase (meso-2,6-diaminopimelate) (PAPPT3), EC 2.7.8.13
   Undecaprenyl phosphate + UDP-N-acetylmuramoyl-L-alanyl-D-glutamyl-meso-2,6-diaminopimeloyl-D-alanyl-D-alanine => Undecaprenyl-diphospho-N-acetylmuramoyl-L-alanyl-D-glutamyl-meso-2,6-diaminopimeloyl-D-alanyl-D-alanine + UMP  (cytosol)
   Genes: k79_2_64

12. UDP-N-acetylglucosamine-N-acetylmuramyl-(pentapeptide)pyrophosphoryl-undecaprenol N-acetylglucosamine transferase (UAGPT3), EC 2.4.1.227
   UDP-N-acetyl-D-glucosamine + Undecaprenyl-diphospho-N-acetylmuramoyl-L-alanyl-D-glutamyl-meso-2,6-diaminopimeloyl-D-alanyl-D-alanine => H+ + Undecaprenyl-diphospho-N-acetylmuramoyl-(N-acetylglucosamine)-L-ala-D-glu-meso-2,6-diaminopimeloyl-D-ala-D-ala + UDP  (cytosol)
   Genes: k79_2_67 or k79_87_41

13. Fatty-acid-CoA thioesterase (dodecanoate) (FACOAE120), EC 3.1.2.2
   Dodecanoyl-CoA (n-C12:0CoA) + H2O => CoA + Dodecanoate (n-C12:0) + H+  (cytosol)

14. Fatty-acid-CoA thioesterase (tetradecanoate) (FACOAE140), EC 3.1.2.2
   H2O + Tetradecanoyl-CoA (n-C14:0CoA) => CoA + H+ + Tetradecanoate (n-C14:0)  (cytosol)

15. Fatty-acid-CoA thioesterase (hexadecanoate) (FACOAE160), EC 3.1.2.2, 3.1.2.22
   H2O + Palmitoyl-CoA (n-C16:0CoA) => CoA + H+ + Hexadecanoate (n-C16:0)  (cytosol)

16. Fatty-acid-CoA thioesterase (octadecenoate) (FACOAE181)
   H2O + Octadecenoyl-CoA (n-C18:1CoA) => CoA + H+ + Octadecenoate (n-C18:1)  (cytosol)

17. Fatty-acid-CoA ligase (tetradecenoate transport via vectoral Co-A coupling) (FACOAL141t2pp)
   ATP [cytosol] + CoA [cytosol] + H+ [periplasm] + Tetradecenoate (n-C14:1) [periplasm] => AMP [cytosol] + H+ [cytosol] + Diphosphate [cytosol] + Tetradecenoyl-CoA (n-C14:1CoA) [cytosol]

18. Fatty-acid-CoA thioesterase (tetradecenoate) (FACOAE141)
   H2O + Tetradecenoyl-CoA (n-C14:1CoA) => CoA + H+ + Tetradecenoate (n-C14:1)  (cytosol)

19. Fatty-acid-CoA ligase (hexadecenoate transport via vectoral Co-A coupling) (FACOAL161t2pp)
   ATP [cytosol] + CoA [cytosol] + H+ [periplasm] + Hexadecenoate (n-C16:1) [periplasm] => AMP [cytosol] + H+ [cytosol] + Hexadecenoyl-CoA (n-C16:1CoA) [cytosol] + Diphosphate [cytosol]

20. Fatty-acid-CoA thioesterase (hexadecenoate) (FACOAE161)
   H2O + Hexadecenoyl-CoA (n-C16:1CoA) => CoA + H+ + Hexadecenoate (n-C16:1)  (cytosol)

21. Glucosamine-1-phosphate N-acetyltransferase (G1PACT), EC 2.3.1.157, 2.3.1.4
   Acetyl-CoA + D-Glucosamine 1-phosphate => N-Acetyl-D-glucosamine 1-phosphate + CoA + H+  (cytosol)
   Genes: k79_58_58

22. UDP-N-acetylglucosamine diphosphorylase (UAGDP), EC 2.7.7.23
   N-Acetyl-D-glucosamine 1-phosphate + H+ + UTP => Diphosphate + UDP-N-acetyl-D-glucosamine  (cytosol)
   Genes: k79_58_58

23. UDP-N-acetylglucosamine 1-carboxyvinyltransferase (UAGCVT), EC 2.5.1.7
   Phosphoenolpyruvate + UDP-N-acetyl-D-glucosamine => Phosphate + UDP-N-acetyl-3-O-(1-carboxyvinyl)-D-glucosamine  (cytosol)
   Genes: k79_26_49

24. UDP-N-acetylenolpyruvoylglucosamine reductase (UAPGR), EC 1.3.1.98
   H+ + NADPH + UDP-N-acetyl-3-O-(1-carboxyvinyl)-D-glucosamine => NADP+ + UDP-N-acetylmuramate  (cytosol)
   Genes: k79_2_68

25. UDP-N-acetylmuramoyl-L-alanine synthetase (UAMAS), EC 6.3.2.8
   L-Alanine + ATP + UDP-N-acetylmuramate => ADP + H+ + Phosphate + UDP-N-acetylmuramoyl-L-alanine  (cytosol)
   Genes: k79_67_73

26. UDP-N-acetylmuramoyl-L-alanyl-D-glutamate synthetase (UAMAGS), EC 6.3.2.9
   ATP + D-Glutamate + UDP-N-acetylmuramoyl-L-alanine => ADP + H+ + Phosphate + UDP-N-acetylmuramoyl-L-alanyl-D-glutamate  (cytosol)
   Genes: k79_2_65

27. UDP-N-acetylmuramoyl-L-alanyl-D-glutamyl-meso-2,6-diaminopimelate synthetase (UAAGDS), EC 6.3.2.13
   Meso-2,6-Diaminoheptanedioate + ATP + UDP-N-acetylmuramoyl-L-alanyl-D-glutamate => ADP + H+ + Phosphate + UDP-N-acetylmuramoyl-L-alanyl-D-gamma-glutamyl-meso-2,6-diaminopimelate  (cytosol)
   Genes: k79_95_1

28. UTP-glucose-1-phosphate uridylyltransferase (irreversible) (GALUi), EC 2.7.7.64, 2.7.7.9
   D-Glucose 1-phosphate + H+ + UTP => Diphosphate + UDPglucose  (cytosol)
   Genes: k79_123_8 or k79_25_32 or k79_48_23 or (k79_25_32 and k79_48_23)

29. Glutamine-fructose-6-phosphate transaminase (GF6PTA), EC 2.6.1.16
   D-Fructose 6-phosphate + L-Glutamine => D-Glucosamine 6-phosphate + L-Glutamate  (cytosol)
   Genes: k79_119_67 or k79_58_69

30. Phosphoglucosamine mutase (PGAMT), EC 5.4.2.10
   D-Glucosamine 1-phosphate <=> D-Glucosamine 6-phosphate  (cytosol)
   Genes: k79_119_66 or k79_71_9

31. Glutamate racemase (GLUR), EC 5.1.1.3
   D-Glutamate <=> L-Glutamate  (cytosol)
   Genes: k79_5_75

32. Undecaprenyl-diphosphatase (UDCPDP)
   H2O + Undecaprenyl diphosphate => H+ + Phosphate + Undecaprenyl phosphate  (cytosol)
   Genes: k79_120_7 or k79_75_1

33. Undecaprenyl-diphosphatase (periplasm) (UDCPDPex)
   H2O + Undecaprenyl diphosphate => H+ + Phosphate + Undecaprenyl phosphate  (extracellular space)
   Genes: k79_120_7

34. GDP-mannose phyrophosphatase (GDPMNP), EC 3.6.1.-, 3.6.1.21
   GDP-D-mannose + H2O => GMP + 2 H+ + D-Mannose 1-phosphate  (cytosol)

35. Mannose-1-phosphate guanylyltransferase (GDP) (MAN1PT2), EC 2.7.7.22
   GDP + H+ + D-Mannose 1-phosphate => GDP-D-mannose + Phosphate  (cytosol)
   Genes: k79_123_2 or k79_56_19